One subsystem of SRR9274988.asm1 (Gibbons-Lab/2021_microbiome_course_data), a genome-scale metabolic model of an organism or community that the file does not name: 4 reactions and 1 gene.
The model file names no subsystems; reactions are grouped by the subsystem or pathway that their identifiers have in BiGG, VMH, KEGG or MetaCyc, so a group may be only a fragment of its pathway.

1. Hydroxymethylglutaryl CoA reductase, EC 1.1.1.34
   Coenzyme A + R Mevalonate + 2 Nicotinamide adenine dinucleotide phosphate <-> 2 H+ + Hydroxymethylglutaryl CoA + 2 Nicotinamide adenine dinucleotide phosphate - reduced  (cytosol)
   MetaNetX MNXR100659

2. Mevalonate kinase  atp, EC 2.7.1.36
   ATP + R Mevalonate -> R 5 Phosphomevalonate + ADP + H+  (cytosol)
   Genes: k141_81_76
   Rhea 17065, 17066; KEGG R02245; MetaNetX MNXR101495

3. Phosphomevalonate kinase, EC 2.7.4.2
   R 5 Phosphomevalonate + ATP -> R 5 Diphosphomevalonate + ADP  (cytosol)
   Rhea 16341, 16342; KEGG R03245; MetaNetX MNXR103043

4. Diphosphomevalonate decarboxylase, EC 4.1.1.33
   R 5 Diphosphomevalonate + ATP -> ADP + CO2 + Isopentenyl diphosphate + Phosphate  (cytosol)
   Rhea 23732, 23733; KEGG R01121; MetaNetX MNXR97776

Subsystem: Sterol Biosynthesis